TRYPTOPHAN METABOLISM in an organism or community that the file does not name
Subsystem of AUG15_reduced_model_CF_WT_P6_Bio143 (LewisLabUCSD/iCHO3K), a genome-scale metabolic model of an organism or community that the file does not name. It holds 29 reactions and 36 genes.

reaction | equation | compartment | EC | gene rule | PMID
3-Hydroxy-L-kynurenine:2-oxoglutarate aminotransferase | 2-oxoglutarate + 3-hydroxy-l-kynurenine -> l-glutamate(1-) + 4-(2-amino-3-hydroxyphenyl)-2,4-dioxobutanoate | mitochondrion | 2.6.1.7 | Got2 or LOC100771752 or Kyat3 or Kyat1 | -
Spontaneous reaction | 4-(2-amino-3-hydroxyphenyl)-2,4-dioxobutanoate <-> h2o + xanthurenic acid | mitochondrion | - | - | -
Kynurenine-Oxoglutarate Transaminase | 2-oxoglutarate + 3-hydroxy-l-kynurenine <-> h2o + l-glutamate(1-) + xanthurenic acid | mitochondrion | - | Aadat | -
Kynurenine-Oxoglutarate Transaminase | 2-oxoglutarate + l-kynurenine <-> h2o + l-glutamate(1-) + kynurenate | mitochondrion | - | Kyat3 or Kyat1 | -
4-(2-Aminophenyl)-2,4-dioxobutanoate dehydratase (mitochondrial) | 4-(2-aminophenyl)-2,4-dioxobutanoate <-> h2o + kynurenate | mitochondrion | - | - | -
acetyl-CoA C-acetyltransferase | 2 acetyl-coa <-> coenzyme a + acetoacetyl-coa | cytosol | 2.3.1.9 | LOC100760000 or LOC103163371 | -
acetyl-CoA C-acetyltransferase, mitochondrial | 2 acetyl-coa <-> coenzyme a + acetoacetyl-coa | mitochondrion | - | (Hadha and Hadhb) or Acat1 or LOC103163371 | -
3-hydroxyacyl-CoA dehydrogenase (acetoacetyl-CoA) (mitochondria) | proton + nicotinamide adenine dinucleotide - reduced + acetoacetyl-coa <-> nicotinamide adenine dinucleotide + (s)-3-hydroxybutanoyl-coa | mitochondrion | 1.1.1.35 | Hsd17b10 or Hadh or (Hadha and Hadhb) | -
3-hydroxyacyl-CoA dehydratase (3-hydroxybutanoyl-CoA) (mitochondria) | (s)-3-hydroxybutanoyl-coa <-> h2o + crotonoyl-coa | mitochondrion | 4.2.1.150, 4.2.1.17, 4.2.1.55 | Auh or (Hadha and Hadhb) or Echs1 | -
glutaryl-CoA dehydrogenase (mitochondria) | proton + flavin adenine dinucleotide oxidized + glutaryl coenzyme a -> co2 + flavin adenine dinucleotide reduced + crotonoyl-coa | mitochondrion | 1.3.8.6, 1.3.99.7 | Gcdh | -
3-hydroxyacyl-CoA dehydrogenase (acetoacetyl-CoA) (peroxisome) | proton + nicotinamide adenine dinucleotide - reduced + acetoacetyl-coa <-> nicotinamide adenine dinucleotide + (s)-3-hydroxybutanoyl-coa | peroxisome | 1.1.1.35 | Ehhadh or Hsd17b4 | -
3-hydroxyacyl-CoA dehydratase (3-hydroxybutanoyl-CoA) (perioxisome) | (s)-3-hydroxybutanoyl-coa <-> h2o + crotonoyl-coa | peroxisome | 4.2.1.150, 4.2.1.17, 4.2.1.55 | Ehhadh or Hsd17b4 or Ech1 | -
L-Kynurenine:2-oxoglutarate aminotransferase, mitochondrial | 2-oxoglutarate + l-kynurenine -> l-glutamate(1-) + 4-(2-aminophenyl)-2,4-dioxobutanoate | mitochondrion | 2.6.1.7 | Got2 or LOC100771752 or Kyat3 or Kyat1 | -
RE1711 | nicotinamide adenine dinucleotide phosphate + 5-hydroxytryptophol <-> proton + nicotinamide adenine dinucleotide phosphate - reduced + 5-hydroxyindoleacetaldehyde | cytosol | - | - | -
5-Hydroxyindoleacetaldehyde:oxygen oxidoreductase | h2o + o2 + 5-hydroxyindoleacetaldehyde -> proton + hydrogen peroxide + 5-hydroxyindoleacetate | cytosol | 1.2.3.1 | LOC100759157 or LOC100760212 or LOC100765484 or LOC113830655 or LOC100760504 | -
5-Hydroxyindoleacetaldehyde:NAD+ oxidoreductase Tryptophan metabolism EC:1.2.1.3 | h2o + nicotinamide adenine dinucleotide + 5-hydroxyindoleacetaldehyde <-> 2 proton + nicotinamide adenine dinucleotide - reduced + 5-hydroxyindoleacetate | cytosol | 1.2.1.3 | Aldh7a1 or LOC100757658 or Aldh1b1 | -
RE1711 | nicotinamide adenine dinucleotide + 5-hydroxytryptophol <-> proton + nicotinamide adenine dinucleotide - reduced + 5-hydroxyindoleacetaldehyde | cytosol | 1.1.1.1 | LOC100767633 or LOC100773005 or LOC100756617 | -
L-Tryptophan:oxygen 2,3-oxidoreductase (decyclizing) | o2 + l-tryptophan -> l formylkynurenine c11h12n2o4 | cytosol | 1.13.11.11, 1.13.11.52 | Tdo2 or Ido2 or Ido1 | -
N-Formyl-L-kynurenine amidohydrolase | h2o + l formylkynurenine c11h12n2o4 -> proton + formate + l-kynurenine | cytosol | 3.5.1.9 | Afmid | -
kynurenine 3-monooxygenase | proton + o2 + nicotinamide adenine dinucleotide phosphate - reduced + l-kynurenine -> h2o + nicotinamide adenine dinucleotide phosphate + 3 hydroxy l kynurenine c10h12n2o4 | cytosol | 1.14.13.9 | Kmo | -
3-Hydroxy-L-kynurenine:2-oxoglutarate aminotransferase | 2-oxoglutarate + 3 hydroxy l kynurenine c10h12n2o4 -> l-glutamate(1-) + 4-(2-amino-3-hydroxyphenyl)-2,4-dioxobutanoate | cytosol | 2.6.1.7 | Aadat or Kyat1 | -
Spontaneous reaction | 4-(2-amino-3-hydroxyphenyl)-2,4-dioxobutanoate <-> h2o + xanthurenic acid | cytosol | - | - | -
Kynurenine-Oxoglutarate Transaminase | 2-oxoglutarate + 3 hydroxy l kynurenine c10h12n2o4 <-> h2o + l-glutamate(1-) + xanthurenic acid | cytosol | - | Kyat1 or Kyat3 or LOC100771752 | -
Kynurenine-Oxoglutarate Transaminase | 2-oxoglutarate + l-kynurenine <-> h2o + l-glutamate(1-) + 4-hydroxy-2-quinolinecarboxylic acid | cytosol | - | Kyat1 or Kyat3 or LOC100771752 | -
4-(2-Aminophenyl)-2,4-dioxobutanoate dehydratase | 4-(2-aminophenyl)-2,4-dioxobutanoate <-> h2o + 4-hydroxy-2-quinolinecarboxylic acid | cytosol | - | - | -
3-Hydroxy-L-kynurenine hydrolase | h2o + 3 hydroxy l kynurenine c10h12n2o4 -> l-alanine + 3 hydroxyanthranilate c7h7no3 | cytosol | 3.7.1.3 | LOC100771448 | -
3-hydroxyanthranilate 3,4-dioxygenase | o2 + 3 hydroxyanthranilate c7h7no3 -> proton + 2 amino 3 carboxymuconate semialdehyde c7h6no5 | cytosol | 1.13.11.6 | Haao | -
Quinolinate Synthase (Eukaryotic) | 2 amino 3 carboxymuconate semialdehyde c7h6no5 -> proton + h2o + quinolinic acid | cytosol | - | - | -
L-Kynurenine:2-oxoglutarate aminotransferase | 2-oxoglutarate + l-kynurenine -> l-glutamate(1-) + 4-(2-aminophenyl)-2,4-dioxobutanoate | cytosol | 2.6.1.7 | Aadat or Kyat1 | -

Genes: Haao, Aadat, Kyat1, Got2, LOC100771752, Kyat3, LOC100759157, LOC100760212, LOC100765484, LOC113830655, LOC100760504, Aldh7a1, LOC100757658, Aldh1b1, LOC100760000, LOC103163371, Hadha, Hadhb, Acat1, Auh, Echs1, Afmid, Gcdh, Hsd17b10, Hadh, Ehhadh, Hsd17b4, LOC100771448, Kmo, LOC100767633, LOC100773005, LOC100756617, Tdo2, Ido2, Ido1, Ech1